Path2Models BMID000000142266: Pentose phosphate pathway
Organism: Halothece sp. (strain PCC 7418)
20 reactions and 18 genes.
The model assigns no subsystems; reactions are grouped by the KEGG pathway of their KEGG reaction, so a group may be only a fragment of its pathway. Arrows are two-way because the pipeline did not curate directions.

reaction | equation | compartment | EC | gene rule | PMID
MNXR2184_i: D-fructose-1,6-bisphosphate D-glyceraldehyde-3-phosphate-lyase (glycerone-phosphate-forming) | D-fructofuranose 1,6-bisphosphate(4-) <=> D-glyceraldehyde 3-phosphate + glycerone phosphate | intracellular | 4.1.2.13 | PCC7418_2846 or PCC7418_2847 | -
MNXR1488_i: 2-dehydro-3-deoxy-D-gluconate-6-phosphate D-glyceraldehyde-3-phosphate-lyase | pyruvate + D-glyceraldehyde 3-phosphate <=> 2-dehydro-3-deoxy-6-phosphonato-D-gluconate(3-) | intracellular | 4.1.2.-, 4.1.2.14 | PCC7418_2627 | -
MNXR1794_i: 2-deoxy-D-ribose-5-phosphate acetaldehyde-lyase (D-glyceraldehyde-3-phosphate-forming) | D-glyceraldehyde 3-phosphate + acetaldehyde <=> 2-deoxy-D-ribofuranose 5-phosphate(2-) | intracellular | 4.1.2.4 | PCC7418_0267 | -
MNXR34453_i: R02750 | H(+) + 2-deoxy-D-ribofuranose 5-phosphate(2-) + ADP <=> ATP + Deoxyribose | intracellular | 2.7.1.15 | PCC7418_0827 | -
MNXR56324_i: Sedoheptulose-7-phosphate:D-glyceraldehyde-3-phosphate glycolaldehyde transferase | sedoheptulose 7-phosphate(2-) + D-glyceraldehyde 3-phosphate <=> D-xylulose 5-phosphate(2-) + D-ribose 5-phosphate | intracellular | 2.2.1.1 | PCC7418_0525 | -
MNXR55861_i: ATP:D-ribose-5-phosphate diphosphotransferase | H(+) + AMP + 5-phosphoribosyl diphosphate <=> ATP + D-ribose 5-phosphate | intracellular | 2.7.6.1 | PCC7418_3391 | -
MNXR57089_i: ATP:D-ribose 5-phosphotransferase | H(+) + ADP + D-ribose 5-phosphate <=> ATP + beta-D-ribose | intracellular | 2.7.1.15 | PCC7418_0827 | -
MNXR55894_i: D-ribose-5-phosphate aldose-ketose-isomerase | D-ribulose 5-phosphate(2-) <=> D-ribose 5-phosphate | intracellular | 5.3.1.20, 5.3.1.6 | PCC7418_1921 | -
MNXR55844_i: D-Ribose 1,5-phosphomutase | alpha-D-ribose 1-phosphate(2-) <=> D-ribose 5-phosphate | intracellular | 5.4.2.2, 5.4.2.7 | PCC7418_2237 | -
MNXR4653_i: D-Ribulose-5-phosphate 3-epimerase | D-xylulose 5-phosphate(2-) <=> D-ribulose 5-phosphate(2-) | intracellular | 5.1.3.1 | PCC7418_1494 | -
MNXR2793_i: 6-phospho-D-gluconate:NADP+ 2-oxidoreductase (decarboxylating) | CO(2) + D-ribulose 5-phosphate(2-) + NADPH <=> 6-phosphonatooxy-D-gluconate + NADP(+) | intracellular | 1.1.1.-, 1.1.1.44 | PCC7418_1809 | -
MNXR4190_i: 6-Phospho-D-glucono-1,5-lactone lactonohydrolase | H2O + 6-O-phosphono-D-glucono-1,5-lactone <=> H(+) + 6-phosphonatooxy-D-gluconate | intracellular | 3.1.1.31 | PCC7418_3055 | -
MNXR2456_i: D-glucose-6-phosphate:NADP+ 1-oxidoreductase | H(+) + 6-O-phosphono-D-glucono-1,5-lactone + NADPH <=> NADP(+) + beta-D-glucose 6-phosphate(2-) | intracellular | 1.1.1.49 | PCC7418_2169 | -
MNXR6501_i: alpha-D-Glucose 6-phosphate ketol-isomerase | alpha-D-glucose 6-phosphate(2-) <=> beta-D-glucose 6-phosphate(2-) | intracellular | 5.1.3.15, 5.3.1.9 | PCC7418_3568 | -
MNXR35646_i: D-Fructose 6-phosphate:D-glyceraldehyde-3-phosphate glycolaldehyde transferase | D-xylulose 5-phosphate(2-) + D-erythrose 4-phosphate(2-) <=> D-glyceraldehyde 3-phosphate + beta-D-fructofuranose 6-phosphate(2-) | intracellular | 2.2.1.1 | PCC7418_0525 | -
MNXR35645_i: sedoheptulose-7-phosphate:D-glyceraldehyde-3-phosphate glyceronetransferase | D-erythrose 4-phosphate(2-) + beta-D-fructofuranose 6-phosphate(2-) <=> sedoheptulose 7-phosphate(2-) + D-glyceraldehyde 3-phosphate | intracellular | 2.2.1.2 | PCC7418_2168 | -
MNXR39694_i: ATP:D-fructose-6-phosphate 1-phosphotransferase | H(+) + D-fructofuranose 1,6-bisphosphate(4-) + ADP <=> ATP + beta-D-fructofuranose 6-phosphate(2-) | intracellular | 2.7.1.11 | PCC7418_0564 or PCC7418_0733 or PCC7418_2167 | -
MNXR39683_i: D-Fructose-1,6-bisphosphate 1-phosphohydrolase | H2O + D-fructofuranose 1,6-bisphosphate(4-) <=> beta-D-fructofuranose 6-phosphate(2-) + phosphate | intracellular | 3.1.3.11 | PCC7418_0733 or PCC7418_2167 or PCC7418_0564 | -
MNXR35757_i: alpha-D-Glucose 6-phosphate ketol-isomerase | beta-D-fructofuranose 6-phosphate(2-) <=> alpha-D-glucose 6-phosphate(2-) | intracellular | 5.3.1.9 | PCC7418_3568 | -
MNXR39702_i: ADP:D-fructose-6-phosphate 1-phosphotransferase | H(+) + AMP + D-fructofuranose 1,6-bisphosphate(4-) <=> ADP + beta-D-fructofuranose 6-phosphate(2-) | intracellular | 2.7.1.146 | PCC7418_0564 or PCC7418_0733 or PCC7418_2167 | -